One subsystem of Lactobacillus rhamnosus strain Lrh45 (Tjmoutinho/Lactobacillus), a genome-scale metabolic model of Lacticaseibacillus rhamnosus: 17 reactions and 34 genes.
The model file names no subsystems; reactions are grouped by the subsystem or pathway that their identifiers have in BiGG, VMH, KEGG or MetaCyc, so a group may be only a fragment of its pathway.

1. D-Galactonate hydro-lyase, EC 4.2.1.6
   D-Galactonate → H2O + 2-Dehydro-3-deoxy-D-galactonate  (cytosol)
   Genes: 47715_._174_._peg_._2197 or 47715_._174_._peg_._2197

2. UDPglucose 4-epimerase, EC 5.1.3.2
   UDP-glucose ⇌ UDP-galactose  (cytosol)
   Genes: 47715_._174_._peg_._1450 or 47715_._174_._peg_._3227

3. UDP-D-galactopyranose furanomutase, EC 5.4.99.9
   UDP-galactose ⇌ UDP-D-galacto-1,4-furanose  (cytosol)
   Genes: 47715_._174_._peg_._1383 or 47715_._174_._peg_._2087

4. UTP:alpha-D-galactose-1-phosphate uridylyltransferase, EC 2.7.7.10
   UTP + D-Galactose 1-phosphate ⇌ PPi + UDP-galactose  (cytosol)
   Genes: 47715_._174_._peg_._3228

5. a-galactosidase (stachyose), EC 3.2.1.22
   H2O + Stachyose → Galactose + Melitose  (cytosol)
   Genes: 47715_._174_._peg_._1746 or 47715_._174_._peg_._1853 or 47715_._174_._peg_._3262

6. melibiose galactohydrolase, EC 3.2.1.22
   H2O + Melibiose ⇌ D-Glucose + Galactose  (cytosol)
   Genes: 47715_._174_._peg_._1746 or 47715_._174_._peg_._1853 or 47715_._174_._peg_._3262

7. ATP:D-galactose 1-phosphotransferase, EC 2.7.1.6
   ATP + Galactose ⇌ ADP + H+ + D-Galactose 1-phosphate  (cytosol)
   Genes: 47715_._174_._peg_._3226

8. Raffinose galactohydrolase, EC 3.2.1.22
   H2O + Melitose → Sucrose + Galactose  (cytosol)
   Genes: 47715_._174_._peg_._1746 or 47715_._174_._peg_._1853 or 47715_._174_._peg_._3262

9. sucrose glucohydrolase, EC 3.2.1.10, 3.2.1.20, 3.2.1.48
   H2O + Sucrose → D-Glucose + D-Fructose  (cytosol)
   Genes: 47715_._174_._peg_._2837 or (47715_._174_._peg_._1939 or 47715_._174_._peg_._2819 or 47715_._174_._peg_._3352) or (47715_._174_._peg_._2209 or 47715_._174_._peg_._2326 or 47715_._174_._peg_._2656 or 47715_._174_._peg_._2664)

10. Lactose 6-phosphate 6-phosphogalactohydrolase, EC 3.2.1.85
   H2O + Lactose-6-phosphate → beta-D-Glucose + 6-Phospho-D-galactose  (cytosol)
   Genes: 47715_._174_._peg_._3223 or 47715_._174_._peg_._3224

11. D-Galactose 6-phosphate ketol-isomerase, EC 5.3.1.26
   6-Phospho-D-galactose ⇌ D-Tagatose 6-phosphate  (cytosol)
   Genes: 47715_._174_._peg_._1147 or 47715_._174_._peg_._1146

12. UTP:D-Tagatose 6-phosphate 1-phosphotransferase, EC 2.7.1.11
   UTP + D-Tagatose 6-phosphate ⇌ UDP + H+ + D-Tagatose 1,6-biphosphate  (cytosol)
   Genes: 47715_._174_._peg_._2382

13. CTP:D-Tagatose 6-phosphate 1-phosphotransferase, EC 2.7.1.11
   CTP + D-Tagatose 6-phosphate ⇌ H+ + CDP + D-Tagatose 1,6-biphosphate  (cytosol)
   Genes: 47715_._174_._peg_._2382

14. ATP:D-tagatose-6-phosphate 1-phosphotransferase, EC 2.7.1.11, 2.7.1.144, 2.7.1.56
   ATP + D-Tagatose 6-phosphate ⇌ ADP + H+ + D-Tagatose 1,6-biphosphate  (cytosol)
   Genes: ((47715_._174_._peg_._2399 or 47715_._174_._peg_._3237 or 47715_._174_._peg_._694) and 47715_._174_._peg_._1801) or 47715_._174_._peg_._1705 or 47715_._174_._peg_._2382 or 47715_._174_._peg_._3226

15. ITP:D-Tagatose 6-phosphate 1-phosphotransferase, EC 2.7.1.11
   ITP + D-Tagatose 6-phosphate ⇌ H+ + IDP + D-Tagatose 1,6-biphosphate  (cytosol)
   Genes: 47715_._174_._peg_._2382

16. D-tagatose 1,6-bisphosphate D-glyceraldehyde-3-phosphate-lyase (glycerone-phosphate-forming), EC 4.1.2.40
   D-Tagatose 1,6-biphosphate ⇌ Glycerone-phosphate + Glyceraldehyde3-phosphate  (cytosol)
   Genes: 47715_._174_._peg_._1145 or 47715_._174_._peg_._1868 or 47715_._174_._peg_._3238 or 47715_._174_._peg_._3283 or 47715_._174_._peg_._3288 or 47715_._174_._peg_._3308

17. rxn03838, EC 3.2.1.22
   H2O + Manninotriose → Galactose + Melibiose  (cytosol)
   Genes: 47715_._174_._peg_._1746 or 47715_._174_._peg_._1853 or 47715_._174_._peg_._3262

Subsystem: Galactose metabolism